Biosynthesis of secondary metabolites - Bradyrhizobium daqingense (part 2 of 2)
KEGG pathway bdg01110
Organism: Bradyrhizobium daqingense (Prokaryotes > Bacteria > Alphaproteobacteria > Bradyrhizobium)
Derived from the reference map by orthology, which does not show that the pathway is active here.
Only part of this genome's gene assignments is listed here.

[Further reactions]
cis-beta-D-Glucosyl-2-hydroxycinnamate <=> cis-2-Hydroxycinnamate. cis-beta-D-Glucosyl-2-hydroxycinnamate + H2O <=> cis-2-Hydroxycinnamate + D-Glucose (R04998, EC 3.2.1.21). Catalysed by beta-glucosidase: LPJ38_29380, LPJ38_32705.
Acetaldehyde <=> Acetate. Acetaldehyde + NADP+ + H2O <=> Acetate + NADPH + H+ (R00711, EC 1.2.1.-). Catalysed by aldehyde dehydrogenase: LPJ38_25730.
Malonyl-CoA <=> Dodecanoyl-[acyl-carrier protein]. Malonyl-CoA + Acetyl-CoA <=> Dodecanoyl-[acyl-carrier protein] (R11671). Catalysed by 3-oxoacyl-[acyl-carrier protein] reductase: LPJ38_00845, LPJ38_18100, fabG (LPJ38_22415), LPJ38_31890; enoyl-[acyl-carrier protein] reductase I: fabI (LPJ38_03645), fabI (LPJ38_16075), fabI (LPJ38_20525); [acyl-carrier-protein] S-malonyltransferase: LPJ38_12950.
L-Aspartate <=> Oxaloacetate. L-Aspartate + 2-Oxoglutarate <=> Oxaloacetate + L-Glutamate (R00355, EC 2.6.1.1). Catalysed by aspartate aminotransferase: LPJ38_10910.
Oxaloacetate <=> Phosphoenolpyruvate. ATP + Oxaloacetate <=> ADP + Phosphoenolpyruvate + CO2 (R00341, EC 4.1.1.49). Catalysed by phosphoenolpyruvate carboxykinase (ATP): LPJ38_07915.
Pyruvate <=> Phosphoenolpyruvate. ATP + Pyruvate + H2O <=> AMP + Phosphoenolpyruvate + Orthophosphate (R00199, EC 2.7.9.2). Catalysed by pyruvate, water dikinase: ppsA (LPJ38_29365).
Pyruvate <=> Phosphoenolpyruvate. ATP + Pyruvate <=> ADP + Phosphoenolpyruvate (R00200, EC 2.7.1.40). Catalysed by pyruvate kinase: pyk (LPJ38_12090).
Pyruvate <=> Acetyl-CoA. Pyruvate + CoA + NAD+ <=> Acetyl-CoA + CO2 + NADH + H+ (R00209, EC 1.2.1.104). Catalysed by pyruvate dehydrogenase E1 component subunit alpha: pdhA (LPJ38_25725); pyruvate dehydrogenase E1 component subunit beta: LPJ38_25720; pyruvate dehydrogenase E1 component: LPJ38_17150, aceE (LPJ38_19835); dihydrolipoyl dehydrogenase: lpdA; pyruvate dehydrogenase E2 component (dihydrolipoyllysine-residue acetyltransferase): LPJ38_19840, LPJ38_25705.
Pyruvate <=> Acetyl-CoA. 2 Reduced ferredoxin + Acetyl-CoA + CO2 + 2 H+ <=> 2 Oxidized ferredoxin + Pyruvate + CoA (R01196, EC 1.2.7.11). Catalysed by 2-oxoglutarate/2-oxoacid ferredoxin oxidoreductase subunit alpha: LPJ38_13745; 2-oxoglutarate/2-oxoacid ferredoxin oxidoreductase subunit beta: LPJ38_13740.
Sinapyl alcohol <=> Syringyl lignin (R03919, EC 1.11.1.21). Catalysed by catalase-peroxidase: katG (LPJ38_03615).
3,4-Dihydroxy-L-phenylalanine <=> Dopamine. 3,4-Dihydroxy-L-phenylalanine <=> Dopamine + CO2 (R02080, EC 4.1.1.28). Catalysed by aromatic-L-amino-acid/L-tryptophan decarboxylase: LPJ38_31305.
Dopamine <=> 3,4-Dihydroxyphenylacetaldehyde. Dopamine + H2O + Oxygen <=> 3,4-Dihydroxyphenylacetaldehyde + Ammonia + Hydrogen peroxide (R04300, EC 1.4.3.21, 1.4.3.4). Catalysed by monoamine oxidase: LPJ38_04835; primary-amine oxidase: LPJ38_24580.
L-Tyrosine <=> 3-(4-Hydroxyphenyl)pyruvate. L-Tyrosine + 2-Oxoglutarate <=> 3-(4-Hydroxyphenyl)pyruvate + L-Glutamate (R00734, EC 2.6.1.1, 2.6.1.9). Catalysed by aspartate aminotransferase: LPJ38_10910; histidinol-phosphate aminotransferase: hisC.
L-Tyrosine <=> Tyramine. L-Tyrosine <=> Tyramine + CO2 (R00736, EC 4.1.1.28). Catalysed by aromatic-L-amino-acid/L-tryptophan decarboxylase: LPJ38_31305.
Coniferyl alcohol <=> Guaiacyl lignin (R02596, EC 1.11.1.21). Catalysed by catalase-peroxidase: katG.
4-Coumaryl alcohol <=> p-Hydroxyphenyl lignin (R04007, EC 1.11.1.21). Catalysed by catalase-peroxidase: katG.
Dimethylallyl diphosphate <=> tRNA containing 6-isopentenyladenosine. Dimethylallyl diphosphate + tRNA adenine <=> Diphosphate + tRNA containing 6-isopentenyladenosine (R01122, EC 2.5.1.75). Catalysed by tRNA dimethylallyltransferase: miaA (LPJ38_14840), LPJ38_34275.
Dimethylallyl diphosphate <=> 1-Hydroxy-2-methyl-2-butenyl 4-diphosphate. Dimethylallyl diphosphate + 2 Oxidized ferredoxin + H2O <=> 1-Hydroxy-2-methyl-2-butenyl 4-diphosphate + 2 Reduced ferredoxin + 2 H+ (R08210, EC 1.17.7.4). Catalysed by 4-hydroxy-3-methylbut-2-en-1-yl diphosphate reductase: ispH.
2-Oxoglutarate <=> Succinyl-CoA. 2 Reduced ferredoxin + Succinyl-CoA + CO2 + 2 H+ <=> 2 Oxidized ferredoxin + 2-Oxoglutarate + CoA (R01197, EC 1.2.7.11, 1.2.7.3). Catalysed by 2-oxoglutarate/2-oxoacid ferredoxin oxidoreductase subunit alpha: LPJ38_13745; 2-oxoglutarate/2-oxoacid ferredoxin oxidoreductase subunit beta: LPJ38_13740.
2-Oxoglutarate <=> Succinyl-CoA. 2-Oxoglutarate + CoA + NAD+ <=> Succinyl-CoA + CO2 + NADH + H+ (R08549, EC 1.2.1.105). Catalysed by 2-oxoglutarate dehydrogenase E1 component: LPJ38_05300; dihydrolipoyl dehydrogenase: lpdA; 2-oxoglutarate dehydrogenase E2 component (dihydrolipoamide succinyltransferase): odhB (LPJ38_05305).
L-Glutamate <=> 2-Oxoglutarate. 2 L-Glutamate + NADP+ <=> L-Glutamine + 2-Oxoglutarate + NADPH + H+ (R00114, EC 1.4.1.13). Catalysed by glutamate synthase (NADPH) large chain: gltB (LPJ38_09790); glutamate synthase (NADPH) small chain: LPJ38_09785.
L-Glutamate <=> L-Glutamyl 5-phosphate. ATP + L-Glutamate <=> ADP + L-Glutamyl 5-phosphate (R00239, EC 2.7.2.11). Catalysed by glutamate 5-kinase: proB (LPJ38_05425).
L-Glutamate <=> N-Acetyl-L-glutamate. Acetyl-CoA + L-Glutamate <=> CoA + N-Acetyl-L-glutamate (R00259, EC 2.3.1.1). Catalysed by glutamate N-acetyltransferase / amino-acid N-acetyltransferase: argJ (LPJ38_06215).
N-Acetyl-L-glutamate <=> N-Acetyl-L-glutamate 5-phosphate. ATP + N-Acetyl-L-glutamate <=> ADP + N-Acetyl-L-glutamate 5-phosphate (R02649, EC 2.7.2.8). Catalysed by acetylglutamate kinase: argB (LPJ38_08110).
Uroporphyrinogen I <=> Coproporphyrinogen I. Uroporphyrinogen I <=> Coproporphyrinogen I + 4 CO2 (R04972, EC 4.1.1.37). Catalysed by uroporphyrinogen decarboxylase: hemE.
Heme <=> Heme O. Heme + H2O + trans,trans-Farnesyl diphosphate <=> Heme O + Diphosphate (R07411, EC 2.5.1.141). Catalysed by heme o synthase: LPJ38_01360.
Heme O <=> Heme A. Heme O + H2O + 2 Acceptor <=> Heme A + 2 Reduced acceptor (R07412, EC 1.17.99.9). Catalysed by heme a synthase: LPJ38_26660.
Heme <=> Biliverdin-IX-delta. Heme + 3 Reduced acceptor + 3 Oxygen <=> Biliverdin-IX-delta + CO + Fe2+ + 3 Acceptor + 3 H2O (R11816, EC 1.14.99.58). Catalysed by heme oxygenase (biliverdin-IX-beta and delta-forming): LPJ38_07905.
3-Phospho-D-glycerate <=> 3-Phospho-D-glyceroyl phosphate. ATP + 3-Phospho-D-glycerate <=> ADP + 3-Phospho-D-glyceroyl phosphate (R01512, EC 2.7.2.3). Catalysed by phosphoglycerate kinase: LPJ38_37865.
3-Phospho-D-glycerate <=> 3-Phosphonooxypyruvate. 3-Phospho-D-glycerate + NAD+ <=> 3-Phosphonooxypyruvate + NADH + H+ (R01513, EC 1.1.1.95). Catalysed by D-3-phosphoglycerate dehydrogenase / 2-oxoglutarate reductase: serA (LPJ38_08375), serA (LPJ38_11000), LPJ38_12420, LPJ38_13430, LPJ38_14640, LPJ38_17620, LPJ38_18810.
L-Serine <=> Pyruvate. L-Serine <=> Pyruvate + Ammonia (R00220, EC 4.3.1.19). Catalysed by threonine dehydratase: LPJ38_25495, LPJ38_31530.
L-Serine <=> O-Phospho-L-serine. O-Phospho-L-serine + H2O <=> L-Serine + Orthophosphate (R00582, EC 3.1.3.3). Catalysed by phosphoserine phosphatase: serB (LPJ38_14835).
O-Phospho-L-serine <=> 3-Phosphonooxypyruvate. O-Phospho-L-serine + 2-Oxoglutarate <=> 3-Phosphonooxypyruvate + L-Glutamate (R04173, EC 2.6.1.52). Catalysed by phosphoserine aminotransferase: LPJ38_10995.
L-Cystathionine <=> L-Homocysteine. L-Cystathionine + H2O <=> L-Homocysteine + Ammonia + Pyruvate (R01286, EC 4.4.1.13). Catalysed by cysteine-S-conjugate beta-lyase: metC (LPJ38_24295).
L-Homocysteine <=> L-Methionine. 5-Methyltetrahydrofolate + L-Homocysteine <=> Tetrahydrofolate + L-Methionine (R00946, EC 2.1.1.13). Catalysed by 5-methyltetrahydrofolate--homocysteine methyltransferase: metH (LPJ38_00485).
2-(2'-Methylthio)ethylmalic acid <=> 3-(2'-Methylthio)ethylmalic acid (R08620, EC 4.2.1.170). Catalysed by 3-isopropylmalate/(R)-2-methylmalate dehydratase large subunit: leuC.
2-Oxo-5-methylthiopentanoic acid <=> Homomethionine. 2-Oxo-5-methylthiopentanoic acid + L-Amino acid <=> Homomethionine + 2-Oxo acid (R08622, EC 2.6.1.-). Catalysed by branched-chain amino acid aminotransferase: LPJ38_06100, LPJ38_10665.
D-Glycerate <=> 2-Phospho-D-glycerate. D-Glycerate + ATP <=> 2-Phospho-D-glycerate + ADP (R08572, EC 2.7.1.165). Catalysed by glycerate 2-kinase: LPJ38_00615.
2-Phospho-D-glycerate <=> Phosphoenolpyruvate. 2-Phospho-D-glycerate <=> Phosphoenolpyruvate + H2O (R00658, EC 4.2.1.11). Catalysed by enolase 1/2/3: eno (LPJ38_25760).
2-Phospho-D-glycerate <=> 3-Phospho-D-glycerate (R01518, EC 5.4.2.11). Catalysed by 2,3-bisphosphoglycerate-dependent phosphoglycerate mutase: LPJ38_04095.
Ammonia <=> L-Glutamine. L-Glutamine + H2O <=> L-Glutamate + Ammonia (R00256, EC 3.5.1.2, 6.3.5.5). Catalysed by glutaminase: glsA (LPJ38_21780), glsA (LPJ38_29920); carbamoyl-phosphate synthase large subunit: carB; carbamoyl-phosphate synthase small subunit: carA; phosphoribosylformylglycinamidine synthase subunit PurQ / glutaminase: purQ (LPJ38_30790).
L-Proline <=> (S)-1-Pyrroline-5-carboxylate. L-Proline + NAD+ <=> (S)-1-Pyrroline-5-carboxylate + NADH + H+ (R01248, EC 1.5.1.2). Catalysed by pyrroline-5-carboxylate reductase: proC (LPJ38_10695).
L-Proline <=> (S)-1-Pyrroline-5-carboxylate. L-Proline + NADP+ <=> (S)-1-Pyrroline-5-carboxylate + NADPH + H+ (R01251, EC 1.5.1.2). Catalysed by pyrroline-5-carboxylate reductase: proC.
L-Proline <=> (S)-1-Pyrroline-5-carboxylate. L-Proline + Quinone <=> (S)-1-Pyrroline-5-carboxylate + Hydroquinone (R01253, EC 1.5.5.2). Catalysed by RHH-type transcriptional regulator, proline utilization regulon repressor / proline dehydrogenase / delta 1-pyrroline-5-carboxylate dehydrogenase: putA (LPJ38_11530).
ATP + Glycerol <=> ADP + sn-Glycerol 3-phosphate (R00847, EC 2.7.1.30). Catalysed by glycerol kinase: glpK (LPJ38_00520).
Links D-Glyceraldehyde and D-Glycerate. D-Glyceraldehyde + NAD+ + H2O <=> D-Glycerate + NADH + H+ (R01752, EC 1.2.1.3). Catalysed by aldehyde dehydrogenase (NAD+): LPJ38_10000, LPJ38_17155, LPJ38_21060.
CDP-diacylglycerol <=> Phosphatidylserine. CDP-diacylglycerol + L-Serine <=> CMP + Phosphatidylserine (R01800, EC 2.7.8.8). Catalysed by CDP-diacylglycerol---serine O-phosphatidyltransferase: LPJ38_21165.
ADP <=> ATP. ATP + NDP <=> ADP + Nucleoside triphosphate (R00331, EC 2.7.4.6). Catalysed by nucleoside-diphosphate kinase: ndk (LPJ38_22600).
N-Acetyl-L-glutamate 5-semialdehyde <=> N-Acetyl-L-glutamate 5-phosphate. N-Acetyl-L-glutamate 5-semialdehyde + Orthophosphate + NADP+ <=> N-Acetyl-L-glutamate 5-phosphate + NADPH + H+ (R03443, EC 1.2.1.38). Catalysed by N-acetyl-gamma-glutamyl-phosphate reductase: argC (LPJ38_23640).
L-Ornithine <=> Putrescine. L-Ornithine <=> Putrescine + CO2 (R00670, EC 4.1.1.17). Catalysed by ornithine decarboxylase: LPJ38_09700.
N-Methylputrescine <=> 1-Methylpyrrolinium. N-Methylputrescine + Oxygen + H+ <=> 1-Methylpyrrolinium + Hydrogen peroxide + Ammonia (R04027, EC 1.4.3.21). Catalysed by primary-amine oxidase: LPJ38_24580.
sn-Glycerol 3-phosphate <=> 1-Acyl-sn-glycerol 3-phosphate. Acyl phosphate + sn-Glycerol 3-phosphate <=> 1-Acyl-sn-glycerol 3-phosphate + Orthophosphate (R12241, EC 2.3.1.275). Catalysed by acyl phosphate:glycerol-3-phosphate acyltransferase: plsY (LPJ38_27520).
D-Ribulose 5-phosphate <=> D-Xylulose 5-phosphate (R01529, EC 5.1.3.1). Catalysed by ribulose-phosphate 3-epimerase: rpe (LPJ38_15715), rpe (LPJ38_30560).
2-Polyprenyl-6-methoxyphenol <=> 2-Polyprenyl-6-methoxy-1,4-benzoquinone. 2-Polyprenyl-6-methoxyphenol + Oxygen <=> 2-Polyprenyl-6-methoxy-1,4-benzoquinone + H2O (R08773, EC 1.14.13.-). Catalysed by 2-octaprenyl-6-methoxyphenol hydroxylase: LPJ38_04555.
2-Polyprenyl-6-methoxy-1,4-benzoquinone <=> 2-Polyprenyl-3-methyl-6-methoxy-1,4-benzoquinone. 2-Polyprenyl-6-methoxy-1,4-benzoquinone + S-Adenosyl-L-methionine <=> 2-Polyprenyl-3-methyl-6-methoxy-1,4-benzoquinone + S-Adenosyl-L-homocysteine (R08774). Catalysed by demethylmenaquinone methyltransferase / 2-methoxy-6-polyprenyl-1,4-benzoquinol methylase: ubiE.
D-Fructose 6-phosphate <=> D-Fructose 1,6-bisphosphate. ATP + D-Fructose 6-phosphate <=> ADP + D-Fructose 1,6-bisphosphate (R00756, EC 2.7.1.11). Catalysed by 6-phosphofructokinase 2: LPJ38_29390.
D-Fructose 1,6-bisphosphate <=> Glycerone phosphate + D-Glyceraldehyde 3-phosphate (R01068, EC 4.1.2.13). Catalysed by fructose-bisphosphate aldolase, class I: LPJ38_37875; fructose-bisphosphate aldolase, class II: fba (LPJ38_15695), fba (LPJ38_37870).
D-Glyceraldehyde 3-phosphate <=> Glycerone phosphate (R01015, EC 5.3.1.1). Catalysed by triosephosphate isomerase (TIM): tpiA (LPJ38_25810).
D-Glyceraldehyde 3-phosphate <=> 3-Phospho-D-glyceroyl phosphate. D-Glyceraldehyde 3-phosphate + Orthophosphate + NAD+ <=> 3-Phospho-D-glyceroyl phosphate + NADH + H+ (R01061, EC 1.2.1.12). Catalysed by glyceraldehyde 3-phosphate dehydrogenase (phosphorylating): gap (LPJ38_37860).
D-Glyceraldehyde 3-phosphate + D-Fructose 6-phosphate <=> D-Erythrose 4-phosphate + D-Xylulose 5-phosphate. D-Fructose 6-phosphate + D-Glyceraldehyde 3-phosphate <=> D-Erythrose 4-phosphate + D-Xylulose 5-phosphate (R01067, EC 2.2.1.1). Catalysed by transketolase: tkt (LPJ38_15690), LPJ38_18450, LPJ38_18455, LPJ38_28715, LPJ38_28720, LPJ38_30130, LPJ38_30135, LPJ38_31985, LPJ38_31990, LPJ38_35355, LPJ38_35360, tkt (LPJ38_37855).
D-Glyceraldehyde 3-phosphate + Sedoheptulose 7-phosphate <=> D-Xylulose 5-phosphate + D-Ribose 5-phosphate. Sedoheptulose 7-phosphate + D-Glyceraldehyde 3-phosphate <=> D-Ribose 5-phosphate + D-Xylulose 5-phosphate (R01641, EC 2.2.1.1). Catalysed by transketolase: tkt, LPJ38_18450, LPJ38_18455, LPJ38_28715, LPJ38_28720, LPJ38_30130, LPJ38_30135, LPJ38_31985, LPJ38_31990, LPJ38_35355, LPJ38_35360.
D-Ribose 5-phosphate <=> 5-Phospho-alpha-D-ribose 1-diphosphate. ATP + D-Ribose 5-phosphate <=> AMP + 5-Phospho-alpha-D-ribose 1-diphosphate (R01049, EC 2.7.6.1). Catalysed by ribose-phosphate pyrophosphokinase: LPJ38_10720, LPJ38_29435.
D-Ribose 5-phosphate <=> D-Ribulose 5-phosphate (R01056, EC 5.3.1.6). Catalysed by ribose 5-phosphate isomerase A: rpiA (LPJ38_20990); ribose 5-phosphate isomerase B: rpiB (LPJ38_22290).
D-Glyceraldehyde 3-phosphate + Sedoheptulose 7-phosphate <=> D-Erythrose 4-phosphate + D-Fructose 6-phosphate. Sedoheptulose 7-phosphate + D-Glyceraldehyde 3-phosphate <=> D-Erythrose 4-phosphate + D-Fructose 6-phosphate (R08575, EC 2.2.1.2). Catalysed by transaldolase / glucose-6-phosphate isomerase: LPJ38_13680.
D-Fructose 6-phosphate <=> D-Fructose 1,6-bisphosphate. D-Fructose 1,6-bisphosphate + H2O <=> D-Fructose 6-phosphate + Orthophosphate (R00762, EC 3.1.3.11). Catalysed by fructose-1,6-bisphosphatase I: LPJ38_15680; fructose-1,6-bisphosphatase II / sedoheptulose-1,7-bisphosphatase: glpX (LPJ38_23670).
2-Oxoadipate <=> Glutaryl-CoA. 2-Oxoadipate + CoA + NAD+ <=> Glutaryl-CoA + CO2 + NADH + H+ (R01933, EC 1.2.1.-). Catalysed by dihydrolipoyl dehydrogenase: lpdA; 2-oxoglutarate dehydrogenase E2 component (dihydrolipoamide succinyltransferase): odhB.
Glutaryl-CoA <=> Crotonoyl-CoA. Glutaryl-CoA + Electron-transferring flavoprotein <=> Crotonoyl-CoA + Reduced electron-transferring flavoprotein + CO2 (R02488, EC 1.3.8.6). Catalysed by glutaryl-CoA dehydrogenase: LPJ38_15940.
Indole <=> L-Tryptophan. L-Serine + Indole <=> L-Tryptophan + H2O (R00674, EC 4.2.1.20). Catalysed by tryptophan synthase alpha chain: trpA; tryptophan synthase beta chain: trpB.
L-Arginine <=> Urea + L-Ornithine. L-Arginine + H2O <=> L-Ornithine + Urea (R00551, EC 3.5.3.1). Catalysed by arginase: LPJ38_08940, rocF (LPJ38_32460).
Urea-1-carboxylate <=> CO2. Urea-1-carboxylate + H2O <=> 2 CO2 + 2 Ammonia (R00005, EC 3.5.1.54). Catalysed by allophanate hydrolase: atzF (LPJ38_02305).
Propanoyl-CoA <=> (S)-Methylmalonyl-CoA. ATP + Propanoyl-CoA + HCO3- <=> ADP + Orthophosphate + (S)-Methylmalonyl-CoA (R01859, EC 6.4.1.3). Catalysed by propionyl-CoA carboxylase alpha subunit: LPJ38_27990; propionyl-CoA carboxylase beta subunit: LPJ38_28360.
Isocitrate <=> Oxalosuccinate. Isocitrate + NADP+ <=> Oxalosuccinate + NADPH + H+ (R01899, EC 1.1.1.42). Catalysed by isocitrate dehydrogenase: LPJ38_30895.
Oxalosuccinate <=> 2-Oxoglutarate. Oxalosuccinate <=> 2-Oxoglutarate + CO2 (R00268, EC 1.1.1.42). Catalysed by isocitrate dehydrogenase: LPJ38_30895.
(S)-Malate <=> Oxaloacetate. (S)-Malate + Quinone <=> Oxaloacetate + Hydroquinone (R00361, EC 1.1.5.4). Catalysed by malate dehydrogenase (quinone): mqo (LPJ38_12855).
(S)-Malate <=> Fumarate. (S)-Malate <=> Fumarate + H2O (R01082, EC 4.2.1.2). Catalysed by fumarate hydratase, class I: LPJ38_31100; fumarate hydratase, class II: fumC (LPJ38_12845), fumC (LPJ38_14765).
D-Glucose 1-phosphate <=> alpha-D-Glucose 6-phosphate (R00959, EC 5.4.2.2). Catalysed by phosphoglucomutase: pgm (LPJ38_33960); phosphomannomutase / phosphoglucomutase: LPJ38_07440, LPJ38_07985.
alpha-D-Glucose 6-phosphate <=> beta-D-Glucose 6-phosphate (R02739, EC 5.3.1.9). Catalysed by transaldolase / glucose-6-phosphate isomerase: LPJ38_13680.
beta-D-Glucose 6-phosphate <=> D-Glucono-1,5-lactone 6-phosphate. beta-D-Glucose 6-phosphate + NADP+ <=> D-Glucono-1,5-lactone 6-phosphate + NADPH + H+ (R02736, EC 1.1.1.363, 1.1.1.49). Catalysed by glucose-6-phosphate 1-dehydrogenase: zwf (LPJ38_13670).
D-Glucono-1,5-lactone 6-phosphate <=> 6-Phospho-D-gluconate. D-Glucono-1,5-lactone 6-phosphate + H2O <=> 6-Phospho-D-gluconate (R02035, EC 3.1.1.31). Catalysed by 6-phosphogluconolactonase: pgl (LPJ38_13665); 6-phosphogluconolactonase: LPJ38_05705.
6-Phospho-D-gluconate <=> D-Ribulose 5-phosphate. 6-Phospho-D-gluconate + NADP+ <=> D-Ribulose 5-phosphate + CO2 + NADPH + H+ (R01528, EC 1.1.1.44). Catalysed by 6-phosphogluconate dehydrogenase: gnd (LPJ38_13675).
6-Phospho-D-gluconate <=> D-Ribulose 5-phosphate. 6-Phospho-D-gluconate + NAD+ <=> D-Ribulose 5-phosphate + CO2 + NADH + H+ (R10221, EC 1.1.1.343). Catalysed by 6-phosphogluconate dehydrogenase: gnd.
beta-D-Glucose 6-phosphate <=> D-Glucono-1,5-lactone 6-phosphate. beta-D-Glucose 6-phosphate + NAD+ <=> D-Glucono-1,5-lactone 6-phosphate + NADH + H+ (R10907, EC 1.1.1.363). Catalysed by glucose-6-phosphate 1-dehydrogenase: zwf.
alpha-D-Glucose 6-phosphate <=> beta-D-Fructose 6-phosphate (R02740, EC 5.3.1.9). Catalysed by transaldolase / glucose-6-phosphate isomerase: LPJ38_13680.
alpha-D-Glucose 6-phosphate <=> D-Fructose 6-phosphate (R13199, EC 5.3.1.9). Catalysed by transaldolase / glucose-6-phosphate isomerase: LPJ38_13680.
D-Glucose 1-phosphate <=> D-Glucose 6-phosphate (R08639, EC 5.4.2.2). Catalysed by phosphoglucomutase: pgm; phosphomannomutase / phosphoglucomutase: LPJ38_07440, LPJ38_07985.
D-Glucose 6-phosphate <=> D-Glucose. ATP + D-Glucose <=> ADP + D-Glucose 6-phosphate (R00299, EC 2.7.1.2). Catalysed by glucokinase: glk (LPJ38_24835), glk (LPJ38_29385).
D-Glucono-1,5-lactone <=> D-Gluconic acid. D-Glucono-1,5-lactone + H2O <=> D-Gluconic acid (R01519, EC 3.1.1.17). Catalysed by gluconolactonase: LPJ38_05665, LPJ38_13910, LPJ38_15125, LPJ38_17120, LPJ38_17160, LPJ38_17815, LPJ38_19455, LPJ38_35340.
D-Gluconic acid <=> 6-Phospho-D-gluconate. ATP + D-Gluconic acid <=> ADP + 6-Phospho-D-gluconate (R01737, EC 2.7.1.12). Catalysed by gluconokinase: LPJ38_13660.
D-Glucose 6-phosphate <=> D-Fructose 6-phosphate (R00771, EC 5.3.1.9). Catalysed by transaldolase / glucose-6-phosphate isomerase: LPJ38_13680.
Starch <=> D-Glucose 1-phosphate. Starch + Orthophosphate <=> Amylose + D-Glucose 1-phosphate (R02111, EC 2.4.1.1). Catalysed by glycogen phosphorylase: LPJ38_07925; 4-alpha-glucanotransferase: malQ (LPJ38_13640).
Starch <=> Maltose + Dextrin. Starch <=> Dextrin + Maltose (R02112, EC 3.2.1.1). Catalysed by maltose alpha-D-glucosyltransferase / alpha-amylase: LPJ38_03005, treS (LPJ38_13630).
Maltodextrin <=> Maltose. Maltodextrin + H2O <=> Maltose (R11262, EC 3.2.1.1). Catalysed by maltose alpha-D-glucosyltransferase / alpha-amylase: LPJ38_03005, treS.
Succinate <=> Succinyl-CoA. ATP + Succinate + CoA <=> ADP + Orthophosphate + Succinyl-CoA (R00405, EC 6.2.1.5). Catalysed by succinyl-CoA synthetase alpha subunit: sucD (LPJ38_05295); succinyl-CoA synthetase beta subunit: sucC (LPJ38_05285).
Succinate <=> Fumarate. Quinone + Succinate <=> Hydroquinone + Fumarate (R02164, EC 1.3.5.1). Catalysed by succinate dehydrogenase flavoprotein subunit: sdhA (LPJ38_04970); succinate dehydrogenase iron-sulfur subunit: LPJ38_04965; succinate dehydrogenase cytochrome b subunit: sdhC (LPJ38_04980); succinate dehydrogenase membrane anchor subunit: sdhD (LPJ38_04975).
L-Threonine <=> Glycine. L-Threonine <=> Glycine + Acetaldehyde (R00751, EC 4.1.2.48). Catalysed by threonine aldolase: LPJ38_30705.
L-Threonine <=> 2-Oxobutanoate. L-Threonine <=> 2-Oxobutanoate + Ammonia (R00996, EC 4.3.1.19). Catalysed by threonine dehydratase: LPJ38_25495, LPJ38_31530.
Penicillin <=> Penicilloic acid. Penicillin + H2O <=> Penicilloic acid (R06363, EC 3.5.2.6). Catalysed by beta-lactamase class A: bla (LPJ38_02825).
Fe-coproporphyrin III <=> Coproporphyrin III. Fe-coproporphyrin III + 2 H+ <=> Coproporphyrin III + Fe2+ (R11329, EC 4.99.1.9). Catalysed by protoporphyrin/coproporphyrin ferrochelatase: hemH.
Aminofructose 6-phosphate <=> Iminoerythrose 4-phosphate. Aminofructose 6-phosphate + D-Ribose 5-phosphate <=> Iminoerythrose 4-phosphate + Sedoheptulose 7-phosphate (R06590, EC 2.2.1.1). Catalysed by transketolase: tkt, LPJ38_18450, LPJ38_18455, LPJ38_28715, LPJ38_28720, LPJ38_30130, LPJ38_30135, LPJ38_31985, LPJ38_31990, LPJ38_35355, LPJ38_35360.
Cadaverine <=> 5-Aminopentanal. Cadaverine + H2O + Oxygen <=> 5-Aminopentanal + Ammonia + Hydrogen peroxide (R06740, EC 1.4.3.21). Catalysed by primary-amine oxidase: LPJ38_24580.
AMP <=> ADP. ATP + AMP <=> 2 ADP (R00127, EC 2.7.4.3). Catalysed by adenylate kinase: LPJ38_01750.
IMP <=> 1-(5'-Phosphoribosyl)-5-formamido-4-imidazolecarboxamide. IMP + H2O <=> 1-(5'-Phosphoribosyl)-5-formamido-4-imidazolecarboxamide (R01127, EC 3.5.4.10). Catalysed by phosphoribosylaminoimidazolecarboxamide formyltransferase / IMP cyclohydrolase: purH (LPJ38_04645).
IMP <=> Xanthosine 5'-phosphate. IMP + NAD+ + H2O <=> Xanthosine 5'-phosphate + NADH + H+ (R01130, EC 1.1.1.205). Catalysed by IMP dehydrogenase: guaB (LPJ38_21970).
Xanthosine 5'-phosphate <=> Xanthine. Xanthosine 5'-phosphate + Diphosphate <=> Xanthine + 5-Phospho-alpha-D-ribose 1-diphosphate (R02142, EC 2.4.2.22). Catalysed by xanthine phosphoribosyltransferase: gpt (LPJ38_30245).
Xanthosine 5'-phosphate <=> Xanthosine. Xanthosine 5'-phosphate + H2O <=> Xanthosine + Orthophosphate (R02719, EC 3.1.3.5). Catalysed by 5'/3'-nucleotidase: surE (LPJ38_25545).
L-Asparagine <=> L-Aspartate. L-Asparagine + H2O <=> L-Aspartate + Ammonia (R00485, EC 3.5.1.1). Catalysed by L-asparaginase: LPJ38_26585.
Sulfate <=> Adenylyl sulfate. ATP + Sulfate <=> Diphosphate + Adenylyl sulfate (R00529, EC 2.7.7.4). Catalysed by bifunctional enzyme CysN/CysC: cysC (LPJ38_00205), cysN (LPJ38_30080).
N-Acetylornithine <=> L-Ornithine. N-Acetylornithine + H2O <=> Acetate + L-Ornithine (R00669, EC 3.5.1.16). Catalysed by acetylornithine deacetylase: LPJ38_33450.
Ethanol <=> Acetaldehyde. Ethanol + NAD+ <=> Acetaldehyde + NADH + H+ (R00754, EC 1.1.1.1). Catalysed by S-(hydroxymethyl)glutathione dehydrogenase / alcohol dehydrogenase: LPJ38_00895, LPJ38_32955; alcohol dehydrogenase, propanol-preferring: LPJ38_16950, LPJ38_22515, LPJ38_29100.
5-Phosphoribosylamine <=> 5-Phospho-alpha-D-ribose 1-diphosphate. 5-Phosphoribosylamine + Diphosphate + L-Glutamate <=> L-Glutamine + 5-Phospho-alpha-D-ribose 1-diphosphate + H2O (R01072, EC 2.4.2.14). Catalysed by amidophosphoribosyltransferase: purF (LPJ38_22265), LPJ38_36390.
L-Leucine <=> 4-Methyl-2-oxopentanoate. L-Leucine + 2-Oxoglutarate <=> 4-Methyl-2-oxopentanoate + L-Glutamate (R01090, EC 2.6.1.42). Catalysed by branched-chain amino acid aminotransferase: LPJ38_06100, LPJ38_10665.
Butanoyl-CoA <=> Crotonoyl-CoA. Butanoyl-CoA + FAD <=> FADH2 + Crotonoyl-CoA (R01175, EC 1.3.8.7). Catalysed by acyl-CoA dehydrogenase: LPJ38_02615, LPJ38_02740, LPJ38_06525, LPJ38_06630, LPJ38_11480, LPJ38_11615, LPJ38_13510, LPJ38_17725, LPJ38_17760, LPJ38_17935, LPJ38_19550, LPJ38_20350, LPJ38_21455, LPJ38_28840.
Phenyllactate <=> Phenylpyruvate. Phenyllactate + NAD+ <=> Phenylpyruvate + NADH + H+ (R01370, EC 1.1.1.237). Catalysed by hydroxycarboxylate dehydrogenase B: LPJ38_17615, LPJ38_17875.
Phenyllactate <=> Phenylpyruvate. Phenyllactate + NADP+ <=> Phenylpyruvate + NADPH + H+ (R01371, EC 1.1.1.237). Catalysed by hydroxycarboxylate dehydrogenase B: LPJ38_17615, LPJ38_17875.
alpha-D-Glucose <=> beta-D-Glucose (R01602, EC 5.1.3.3). Catalysed by aldose 1-epimerase: LPJ38_18940.
beta-D-Glucose <=> beta-D-Glucose 6-phosphate. ATP + beta-D-Glucose <=> ADP + beta-D-Glucose 6-phosphate (R01600, EC 2.7.1.2). Catalysed by glucokinase: glk.
Apo-[acyl-carrier protein] <=> Acyl-carrier protein. CoA + Apo-[acyl-carrier protein] <=> Adenosine 3',5'-bisphosphate + Acyl-carrier protein (R01625, EC 2.7.8.7). Catalysed by holo-[acyl-carrier protein] synthase: acpS (LPJ38_27355).
alpha-D-Glucose <=> alpha-D-Glucose 6-phosphate. ATP + alpha-D-Glucose <=> ADP + alpha-D-Glucose 6-phosphate (R01786, EC 2.7.1.2). Catalysed by glucokinase: glk.
(S)-3-Hydroxybutanoyl-CoA <=> Acetoacetyl-CoA. (S)-3-Hydroxybutanoyl-CoA + NAD+ <=> Acetoacetyl-CoA + NADH + H+ (R01975, EC 1.1.1.35). Catalysed by 3-hydroxyacyl-CoA dehydrogenase / enoyl-CoA hydratase / 3-hydroxybutyryl-CoA epimerase: LPJ38_01420, LPJ38_33765.
Prunasin <=> Mandelonitrile. Prunasin + H2O <=> Mandelonitrile + D-Glucose (R02558, EC 3.2.1.21). Catalysed by beta-glucosidase: LPJ38_29380, LPJ38_32705.
Prunasin <=> Amygdalin. Prunasin + D-Glucose <=> Amygdalin + H2O (R02985, EC 3.2.1.21). Catalysed by beta-glucosidase: LPJ38_29380, LPJ38_32705.
(S)-3-Hydroxybutanoyl-CoA <=> Crotonoyl-CoA. (S)-3-Hydroxybutanoyl-CoA <=> Crotonoyl-CoA + H2O (R03026, EC 4.2.1.17). Catalysed by enoyl-CoA hydratase: LPJ38_18145; 3-hydroxyacyl-CoA dehydrogenase / enoyl-CoA hydratase / 3-hydroxybutyryl-CoA epimerase: LPJ38_01420, LPJ38_33765.
(S)-2-Methylbutanoyl-CoA <=> 2-Methylbut-2-enoyl-CoA. (S)-2-Methylbutanoyl-CoA + Acceptor <=> 2-Methylbut-2-enoyl-CoA + Reduced acceptor (R03172, EC 1.3.8.7). Catalysed by acyl-CoA dehydrogenase: LPJ38_02615, LPJ38_02740, LPJ38_06525, LPJ38_06630, LPJ38_11480, LPJ38_11615, LPJ38_13510, LPJ38_17725, LPJ38_17760, LPJ38_17935, LPJ38_19550, LPJ38_20350, LPJ38_21455, LPJ38_28840.
(R)-3-(4-Hydroxyphenyl)lactate <=> 3-(4-Hydroxyphenyl)pyruvate. (R)-3-(4-Hydroxyphenyl)lactate + NAD+ <=> 3-(4-Hydroxyphenyl)pyruvate + NADH + H+ (R03337, EC 1.1.1.237). Catalysed by hydroxycarboxylate dehydrogenase B: LPJ38_17615, LPJ38_17875.
(R)-3-(4-Hydroxyphenyl)lactate <=> 3-(4-Hydroxyphenyl)pyruvate. (R)-3-(4-Hydroxyphenyl)lactate + NADP+ <=> 3-(4-Hydroxyphenyl)pyruvate + NADPH + H+ (R03339, EC 1.1.1.237). Catalysed by hydroxycarboxylate dehydrogenase B: LPJ38_17615, LPJ38_17875.
5-Phosphoribosylamine <=> 5'-Phosphoribosylglycinamide. ATP + 5-Phosphoribosylamine + Glycine <=> ADP + Orthophosphate + 5'-Phosphoribosylglycinamide (R04144, EC 6.3.4.13). Catalysed by phosphoribosylamine---glycine ligase: purD (LPJ38_10490).
5'-Phosphoribosylglycinamide <=> 5'-Phosphoribosyl-N-formylglycinamide. 10-Formyltetrahydrofolate + 5'-Phosphoribosylglycinamide <=> Tetrahydrofolate + 5'-Phosphoribosyl-N-formylglycinamide (R04325, EC 2.1.2.2). Catalysed by phosphoribosylglycinamide formyltransferase 1: purN (LPJ38_22650).
5'-Phosphoribosyl-N-formylglycinamide <=> 2-(Formamido)-N1-(5'-phosphoribosyl)acetamidine. ATP + 5'-Phosphoribosyl-N-formylglycinamide + L-Glutamine + H2O <=> ADP + Orthophosphate + 2-(Formamido)-N1-(5'-phosphoribosyl)acetamidine + L-Glutamate (R04463, EC 6.3.5.3). Catalysed by phosphoribosylformylglycinamidine synthase subunit PurS: purS (LPJ38_30815); phosphoribosylformylglycinamidine synthase subunit PurQ / glutaminase: purQ; phosphoribosylformylglycinamidine synthase subunit PurL: purL (LPJ38_30765).
2-(Formamido)-N1-(5'-phosphoribosyl)acetamidine <=> Aminoimidazole ribotide. ATP + 2-(Formamido)-N1-(5'-phosphoribosyl)acetamidine <=> ADP + Orthophosphate + Aminoimidazole ribotide (R04208, EC 6.3.3.1). Catalysed by phosphoribosylformylglycinamidine cyclo-ligase: purM (LPJ38_22645).
Aminoimidazole ribotide <=> 5-Carboxyamino-1-(5-phospho-D-ribosyl)imidazole. ATP + Aminoimidazole ribotide + HCO3- <=> ADP + Orthophosphate + 5-Carboxyamino-1-(5-phospho-D-ribosyl)imidazole (R07404, EC 6.3.4.18). Catalysed by 5-(carboxyamino)imidazole ribonucleotide synthase: LPJ38_12210.
5-Carboxyamino-1-(5-phospho-D-ribosyl)imidazole <=> 1-(5-Phospho-D-ribosyl)-5-amino-4-imidazolecarboxylate (R07405, EC 5.4.99.18). Catalysed by 5-(carboxyamino)imidazole ribonucleotide mutase: purE (LPJ38_12215).
1-(5'-Phosphoribosyl)-5-amino-4-(N-succinocarboxamide)-imidazole <=> 1-(5'-Phosphoribosyl)-5-amino-4-imidazolecarboxamide. 1-(5'-Phosphoribosyl)-5-amino-4-(N-succinocarboxamide)-imidazole <=> Fumarate + 1-(5'-Phosphoribosyl)-5-amino-4-imidazolecarboxamide (R04559, EC 4.3.2.2). Catalysed by adenylosuccinate lyase: purB (LPJ38_30625).
1-(5'-Phosphoribosyl)-5-amino-4-imidazolecarboxamide <=> 1-(5'-Phosphoribosyl)-5-formamido-4-imidazolecarboxamide. 10-Formyltetrahydrofolate + 1-(5'-Phosphoribosyl)-5-amino-4-imidazolecarboxamide <=> Tetrahydrofolate + 1-(5'-Phosphoribosyl)-5-formamido-4-imidazolecarboxamide (R04560, EC 2.1.2.3). Catalysed by phosphoribosylaminoimidazolecarboxamide formyltransferase / IMP cyclohydrolase: purH.
(2S,3S)-3-Hydroxy-2-methylbutanoyl-CoA <=> 2-Methylacetoacetyl-CoA. (2S,3S)-3-Hydroxy-2-methylbutanoyl-CoA + NAD+ <=> 2-Methylacetoacetyl-CoA + NADH + H+ (R04203, EC 1.1.1.35). Catalysed by 3-hydroxyacyl-CoA dehydrogenase / enoyl-CoA hydratase / 3-hydroxybutyryl-CoA epimerase: LPJ38_01420, LPJ38_33765.
(2S,3S)-3-Hydroxy-2-methylbutanoyl-CoA <=> 2-Methylbut-2-enoyl-CoA. (2S,3S)-3-Hydroxy-2-methylbutanoyl-CoA <=> 2-Methylbut-2-enoyl-CoA + H2O (R04204, EC 4.2.1.17). Catalysed by enoyl-CoA hydratase: LPJ38_18145; 3-hydroxyacyl-CoA dehydrogenase / enoyl-CoA hydratase / 3-hydroxybutyryl-CoA epimerase: LPJ38_01420, LPJ38_33765.
2-Octaprenyl-6-methoxy-1,4-benzoquinone <=> 2-Octaprenyl-3-methyl-6-methoxy-1,4-benzoquinone. 2-Octaprenyl-6-methoxy-1,4-benzoquinone + S-Adenosyl-L-methionine <=> 2-Octaprenyl-3-methyl-6-methoxy-1,4-benzoquinone + S-Adenosyl-L-homocysteine (R04990). Catalysed by demethylmenaquinone methyltransferase / 2-methoxy-6-polyprenyl-1,4-benzoquinol methylase: ubiE.
Ethanol <=> Acetaldehyde. Ethanol + 2 Ferricytochrome c <=> 2 Ferrocytochrome c + Acetaldehyde + 2 H+ (R05198, EC 1.1.2.8). Catalysed by alcohol dehydrogenase (cytochrome c): LPJ38_32910, LPJ38_32980.
2-Octaprenyl-3-methyl-5-hydroxy-6-methoxy-1,4-benzoquinone <=> Ubiquinone-8. 2-Octaprenyl-3-methyl-5-hydroxy-6-methoxy-1,4-benzoquinone + S-Adenosyl-L-methionine <=> Ubiquinone-8 + S-Adenosyl-L-homocysteine (R05614, EC 2.1.1.64). Catalysed by 2-polyprenyl-6-hydroxyphenyl methylase / 3-demethylubiquinone-9 3-methyltransferase: ubiG.
Diplopterol <=> Squalene. Squalene + H2O <=> Diplopterol (R07323, EC 4.2.1.129). Catalysed by squalene-hopene/tetraprenyl-beta-curcumene cyclase: shc (LPJ38_18020).
Sucrose <=> D-Fructose. Sucrose + H2O <=> D-Fructose + D-Glucose (R00801, EC 3.2.1.20). Catalysed by alpha-glucosidase: LPJ38_03010.
alpha,alpha'-Trehalose 6-phosphate <=> alpha,alpha-Trehalose. alpha,alpha'-Trehalose 6-phosphate + H2O <=> alpha,alpha-Trehalose + Orthophosphate (R02778, EC 3.1.3.12). Catalysed by trehalose 6-phosphate phosphatase: otsB (LPJ38_05895).
Enzyme N6-(dihydrolipoyl)lysine + NAD+ <=> Enzyme N6-(lipoyl)lysine + NADH + H+ (R07618, EC 1.8.1.4). Catalysed by dihydrolipoyl dehydrogenase: lpdA.

[Other genes on the map]
ppdK (LPJ38_15485): pyruvate, phosphate dikinase [K01006; EC 2.7.9.1]
plsX (LPJ38_27150): phosphate acyltransferase [K03621; EC 2.3.1.274]

[Modules complete in this genome]
Valine/isoleucine biosynthesis, pyruvate => valine / 2-oxobutanoate => isoleucine (M00019)
Cysteine biosynthesis, serine => cysteine (M00021)
Shikimate pathway, phosphoenolpyruvate + erythrose-4P => chorismate (M00022)
Tryptophan biosynthesis, chorismate => tryptophan (M00023)
Histidine biosynthesis, PRPP => histidine (M00026)
Glyoxylate cycle (M00012)
Pantothenate biosynthesis, valine/L-aspartate => pantothenate (M00119)
Threonine biosynthesis, aspartate => homoserine => threonine (M00018)
Trehalose biosynthesis, D-glucose-1P => trehalose (M00565)
Leucine biosynthesis, 2-oxoisovalerate => 2-oxoisocaproate (M00432)
dTDP-L-Rha biosynthesis, Glc-1P => dTDP-L-Rha (M00793)
